DP (cumbof/muODE): staphyloferrin A biosynthesis
Organism: an organism or community that the file does not name
5 reactions and 2 genes.

reaction | equation | compartment | EC | gene rule | PMID
rxn00417_c0: glutamine racemase | L-Glutamine <-> D-Glutamine | cytosol | 5.1.1.10, 5.1.1.1 | DS996359_1_600 or DS996360_1_182 | -
rxn00425_c0: serine racemase | L-Serine <-> D-Serine | cytosol | 5.1.1.10, 5.1.1.1 | DS996359_1_600 or DS996360_1_182 | -
rxn00472_c0: ornithine racemase | Ornithine <-> D-Ornithine | cytosol | 5.1.1.10, 5.1.1.1 | DS996359_1_600 or DS996360_1_182 | -
rxn00652_c0: 2-Amino-3-mercaptopropionic acid racemase | L-Cysteine <-> D-Cysteine | cytosol | 5.1.1.10, 5.1.1.1 | DS996359_1_600 or DS996360_1_182 | -
rxn05955_c0: amino-acid racemase | L-Amino acid <-> D-Amino acid | cytosol | 5.1.1.10, 5.1.1.1 | DS996359_1_600 or DS996360_1_182 | -